Lreu_draft_2 (Lactobacillus_reuteri_MM41A_GEM): Glycerophospholipid metabolism
Organism: Limosilactobacillus reuteri
25 reactions and 11 genes.
The model file names no subsystems; reactions are grouped by the subsystem or pathway that their identifiers have in BiGG, VMH, KEGG or MetaCyc, so a group may be only a fragment of its pathway.

- Dodecanoyl-ACP (n-C12:0ACP) + H+ + Phosphate -> Acyl carrier protein + Dodecanoly-phosphate (n-C12:0) in the cytosol. Acyl-(acyl carrier protein):phosphate acyltransferase (C12:0), encoded by b1094_missing and MBLCLPDI_01293.
- H+ + Myristoyl-ACP (n-C14:0ACP) + Phosphate -> Acyl carrier protein + Tetradecanoyl-phosphate (n-C14:0) in the cytosol. Acyl-(acyl carrier protein):phosphate acyltransferase (C14:0), encoded by b1094_missing and MBLCLPDI_01293.
- H+ + Phosphate + Cis-tetradec-7-enoyl-[acyl-carrier protein] (n-C14:1) -> Acyl carrier protein + Tetradecanoyl-phosphate (n-C14:1) in the cytosol. Acyl-(acyl carrier protein):phosphate acyltransferase (C14:1), encoded by b1094_missing and MBLCLPDI_01293.
- H+ + Palmitoyl-ACP (n-C16:0ACP) + Phosphate -> Acyl carrier protein + Hexadecanoyl-phosphate (n-C16:0) in the cytosol. Acyl-(acyl carrier protein):phosphate acyltransferase (C16:0), encoded by b1094_missing and MBLCLPDI_01293.
- H+ + Hexadecanoyl acyl carrier protein + Phosphate -> Acyl carrier protein + Hexadecanoyl-phosphate (n-C16:1) in the cytosol. Acyl-(acyl carrier protein):phosphate acyltransferase (C16:1), encoded by b1094_missing and MBLCLPDI_01293.
- H+ + Octadecanoyl-ACP (n-C18:0ACP) + Phosphate -> Acyl carrier protein + Octadecanoyl-phosphate (n-C18:0) in the cytosol. Acyl-(acyl carrier protein):phosphate acyltransferase (C18:0), encoded by b1094_missing and MBLCLPDI_01293.
- H+ + Cis Octadec 2 enoyl acyl carrier protein + Phosphate -> Acyl carrier protein + Octadecanoyl-phosphate (n-C18:1) in the cytosol. Acyl-(acyl carrier protein):phosphate acyltransferase (C18:1), encoded by b1094_missing and MBLCLPDI_01293.
- Acetol cytosol + H+ + Nicotinamide adenine dinucleotide - reduced -> (R)-Propane-1,2-diol + Nicotinamide adenine dinucleotide in the cytosol. Aldose reductase (acetol), encoded by MBLCLPDI_02000.
- 2 S-Adenosyl-L-methionine + Phosphatidylethanolamine (dihexadec-9enoyl, n-C16:1) -> 2 S-Adenosyl-L-homocysteine + Cyclopropane phosphatidylethanolamine (dihexadec-9,10-cyclo-anoyl, n-C16:0 cyclo) + 2 H+ in the cytosol. Cyclopropane fatty acid synthase (Phosphatidylethanolamine, n-C16:0) (EC 2.1.1.79), encoded by MBLCLPDI_00135.
- 2 S-Adenosyl-L-methionine + Phosphatidylglycerol (dihexadec-9-enoyl, n-C16:1) -> 2 S-Adenosyl-L-homocysteine + Cyclopropane phosphatidylglycerol (dihexadec-9,10-cyclo-anoyl, n-C16:0 cyclo) + 2 H+ in the cytosol. Cyclopropane fatty acid synthase (Phosphatidylglycerol, n-C16:0) (EC 2.1.1.79), encoded by MBLCLPDI_00135.
- 2 S-Adenosyl-L-methionine + Phosphatidylethanolamine (dioctadec-11-enoyl, n-C18:1) -> 2 S-Adenosyl-L-homocysteine + Cyclopropane phosphatidylethanolamine (dioctadec-11,12-cyclo-anoyl, n-C18:0 cyclo) + 2 H+ in the cytosol. Cyclopropane fatty acid synthase (Phosphatidylethanolamine, n-C18:0) (EC 2.1.1.79), encoded by MBLCLPDI_00135.
- 2 S-Adenosyl-L-methionine + Phosphatidylglycerol (dioctadec-11-enoyl, n-C18:1) -> 2 S-Adenosyl-L-homocysteine + Cyclopropane phosphatidylglycerol (dioctadec-11,12-cyclo-anoyl, n-C18:0 cyclo) + 2 H+ in the cytosol. Cyclopropane fatty acid synthase (Phosphatidylglycerol, n-C18:0) (EC 2.1.1.79), encoded by MBLCLPDI_00135.
- CTP + H+ + 1,2-didodecanoyl-sn-glycerol 3-phosphate -> CDP-1,2-didodecanoylglycerol + Diphosphate in the cytosol. CDP-diacylglycerol synthetase (n-C12:0) (EC 2.7.7.41), encoded by MBLCLPDI_00776.
- CTP + H+ + 1,2-ditetradecanoyl-sn-glycerol 3-phosphate -> CDP-1,2-ditetradecanoylglycerol + Diphosphate in the cytosol. CDP-diacylglycerol synthetase (n-C14:0) (EC 2.7.7.41), encoded by MBLCLPDI_00776.
- CTP + H+ + 1,2-ditetradec-7-enoyl-sn-glycerol 3-phosphate -> CDP-1,2-ditetradec-7-enoylglycerol + Diphosphate in the cytosol. CDP-diacylglycerol synthetase (n-C14:1) (EC 2.7.7.41), encoded by MBLCLPDI_00776.
- CTP + H+ + 1,2-dihexadecanoyl-sn-glycerol 3-phosphate -> CDP-1,2-dihexadecanoylglycerol + Diphosphate in the cytosol. CDP-diacylglycerol synthetase (n-C16:0) (EC 2.7.7.41), encoded by MBLCLPDI_00776.
- CTP + H+ + 1,2-dihexadec-9-enoyl-sn-glycerol 3-phosphate -> CDP-1,2-dihexadec-9-enoylglycerol + Diphosphate in the cytosol. CDP-diacylglycerol synthetase (n-C16:1) (EC 2.7.7.41), encoded by MBLCLPDI_00776.
- CTP + H+ + 1,2-dioctadecanoyl-sn-glycerol 3-phosphate -> CDP-1,2-dioctadecanoylglycerol + Diphosphate in the cytosol. CDP-diacylglycerol synthetase (n-C18:0) (EC 2.7.7.41), encoded by MBLCLPDI_00776.
- CTP + H+ + 1,2-dioctadec-11-enoyl-sn-glycerol 3-phosphate -> CDP-1,2-dioctadec-11-enoylglycerol + Diphosphate in the cytosol. CDP-diacylglycerol synthetase (n-C18:1) (EC 2.7.7.41), encoded by MBLCLPDI_00776.
- Dihydroxyacetone phosphate + H+ + Nicotinamide adenine dinucleotide - reduced <-> Glycerol 3-phosphate + Nicotinamide adenine dinucleotide in the cytosol. Glycerol 3 phosphate dehydrogenase  NAD (EC 1.1.1.8, 1.1.1.94), encoded by MBLCLPDI_00402.
- Sn-Glycero-3-phosphocholine + H2O -> Choline + Glycerol 3-phosphate + H+ in the cytosol. Glycerophosphodiester phosphodiesterase (Glycerophosphocholine) (EC 3.1.4.2, 3.1.4.46), encoded by (MBLCLPDI_00070 or LLMG_RS00415_missing) or (lp_2344_missing or lp_1328_missing or MBLCLPDI_00070 or lp_1578_missing).
- Sn-Glycero-3-phosphoethanolamine + H2O -> Ethanolamine + Glycerol 3-phosphate + H+ in the cytosol. Glycerophosphodiester phosphodiesterase (Glycerophosphoethanolamine) (EC 3.1.4.2, 3.1.4.46), encoded by (MBLCLPDI_00070 or LLMG_RS00415_missing) or (lp_2344_missing or lp_1328_missing or MBLCLPDI_00070 or lp_1578_missing).
- Glycerophosphoserine + H2O -> Glycerol 3-phosphate + H+ + L-Serine in the cytosol. Glycerophosphodiester phosphodiesterase (Glycerophosphoserine) (EC 3.1.4.46), encoded by (MBLCLPDI_00070 or LLMG_RS00415_missing) or (lp_2344_missing or lp_1328_missing or MBLCLPDI_00070 or lp_1578_missing).
- Glycerophosphoglycerol + H2O -> Glycerol 3-phosphate + Glycerol + H+ in the cytosol. Glycerophosphodiester phosphodiesterase (Glycerophosphoglycerol) (EC 3.1.4.46), encoded by (MBLCLPDI_00070 or LLMG_RS00415_missing) or (lp_2344_missing or lp_1328_missing or MBLCLPDI_00070 or lp_1578_missing).
- Sn-Glycero-3-phospho-1-inositol + H2O -> Glycerol 3-phosphate + H+ + Myo-Inositol in the cytosol. Glycerophosphodiester phosphodiesterase (Glycerophosphoinositol) (EC 3.1.4.44), encoded by (MBLCLPDI_00070 or LLMG_RS00415_missing) or (lp_2344_missing or lp_1328_missing or MBLCLPDI_00070 or lp_1578_missing).

Genes: b1094_missing, MBLCLPDI_01293, MBLCLPDI_02000, MBLCLPDI_00135, MBLCLPDI_00776, MBLCLPDI_00402, MBLCLPDI_00070, LLMG_RS00415_missing, lp_2344_missing, lp_1328_missing, lp_1578_missing